One subsystem of GCA_010669225.1 (dienerlab/2026_strain_course), a genome-scale metabolic model of an organism or community that the file does not name: 4 reactions and 1 gene.

reaction | equation | compartment | EC | gene rule | PMID
3-oxopropanoate:NADP+ oxidoreductase (CoA-malonylating) | CoA + NADP + 3-Oxopropanoate <-> H+ + Malonyl-CoA + NADPH | cytosol | 1.2.1.18 | - | -
Acetyl-CoA carbon-dioxide ligase | Acetyl-CoA + carboxybiotin -> Malonyl-CoA + BIOT | cytosol | 2.1.3.15 | CP048627_1_6 | -
biotin-carboxyl-carrier-protein:carbon-dioxide ligase (ADP-forming) | ATP + H2CO3 + Holo-[carboxylase] -> Phosphate + H+ + ADP + Carboxybiotin-carboxyl-carrier protein | cytosol | 6.3.4.14 | CP048627_1_6 | -
Acetyl-CoA:carbon-dioxide ligase (ADP-forming) | Acetyl-CoA + Carboxybiotin-carboxyl-carrier protein -> Malonyl-CoA + Holo-[carboxylase] | cytosol | 2.1.3.15 | CP048627_1_6 | -

Subsystem: glyoxylate assimilation